TETRAHYDROBIOPTERIN METABOLISM in an organism or community that the file does not name
Subsystem of l_helveticus_CNRZ32 (BioSystemsUM/lab_models), a genome-scale metabolic model of an organism or community that the file does not name. It holds 3 reactions and 2 genes.
The model file names no subsystems; reactions are grouped by the subsystem or pathway that their identifiers have in BiGG, VMH, KEGG or MetaCyc, so a group may be only a fragment of its pathway.

1. GTP 7,8-8,9-dihydrolase Folate biosynthesis EC:3.5.4.16 (r0120)
   GTP + H2O => Formamidopyrimidine nucleoside triphosphate + H+  (cytoplasm)
   Genes: LHE_RS18340 or folE [LHE_RS17880]

2. GTP 7,8-8,9-dihydrolase Folate biosynthesis EC:3.5.4.16 (r0777)
   2,5-Diaminopyrimidine nucleoside triphosphate + 4 H+ => 2,5-Diamino-6-(5-triphosphoryl-3,4-trihydroxy-2-oxopentyl)- amino-4-oxopyrimidine  (cytoplasm)
   Genes: LHE_RS18340 or folE [LHE_RS17880]

3. 2-Amino-4-hydroxy-6-(erythro-1,2,3-trihydroxypropyl) dihydropteridine triphosphate 7,8-8,9-dihydrolase Folate biosynthesis EC:3.5.4.16 (r0708)
   2,5-Diamino-6-(5-triphosphoryl-3,4-trihydroxy-2-oxopentyl)- amino-4-oxopyrimidine => 2-Amino-4-hydroxy-6-(erythro-1,2,3-trihydroxypropyl)dihydropteridine triphosphate + H2O + 4 H+  (cytoplasm)
   Genes: LHE_RS18340 or folE [LHE_RS17880]